One subsystem of KBase model GCF_000012405.1, a genome-scale metabolic model of Thermobifida fusca YX: 18 reactions and 1 gene.
The model file names no subsystems; reactions are grouped by the subsystem or pathway that their identifiers have in BiGG, VMH, KEGG or MetaCyc, so a group may be only a fragment of its pathway.

- H2O + Phosphoenolpyruvate + D-Arabinose5-phosphate → Phosphate + 3-Deoxy-D-manno-octulosonate8-phosphate in the cytosol. phosphoenolpyruvate:D-arabinose-5-phosphate C-(1-carboxyvinyl)transferase (phosphate-hydrolysing, 2-carboxy-2-oxoethyl-forming) (EC 2.5.1.55, 4.1.2.16), no gene assigned.
- H2O + 3-Deoxy-D-manno-octulosonate8-phosphate → Phosphate + KDO in the cytosol. 3-Deoxy-D-manno-octulosonate-8-phosphate 8-phosphohydrolase (EC 3.1.3.45), no gene assigned.
- CTP + KDO → PPi + H+ + CMP-KDO in the cytosol. CTP:3-deoxy-D-manno-octulosonate cytidylyltransferase (EC 2.7.7.38), no gene assigned.
- CMP-KDO + KDO-lipid IV(A) → CMP + H+ + kdo2-lipid iva in the cytosol. CMP-3-deoxy-D-manno-oct-2-ulosonate:(KDO)-lipid IVA 3-deoxy-D-manno-oct-2-ulosonate transferase (EC 2.4.99.13), no gene assigned.
- kdo2-lipid iva + Dodecanoyl-ACP → Lauroyl-KDO2-lipid IV(A) + ACP in the cytosol. Endotoxin Synthesis (lauroyl transferase) (EC 2.3.1.-, 2.3.1.241), no gene assigned.
- Lauroyl-KDO2-lipid IV(A) + Myristoyl-ACP → kdo2-lipid a + ACP in the cytosol. Endotoxin Synthesis (myristoyl transferase) (EC 2.3.1.-), no gene assigned.
- CMP-KDO + Lipid IV(A) → CMP + H+ + KDO-lipid IV(A) in the cytosol. CMP-3-deoxy-D-manno-oct-2-ulosonate:lipid IVA 3-deoxy-D-manno-oct-2-ulosonate transferase (EC 2.4.99.12), no gene assigned.
- Sedoheptulose7-phosphate → D-Glycero-D-manno-heptose7-phosphate in the cytosol. D-glycero-beta-D-manno-heptose-7-phosphate aldose-ketose-isomerase (EC 5.3.1.28), no gene assigned.
- ATP + D-Glycero-D-manno-heptose7-phosphate → ADP + H+ + D-Glycero-D-manno-heptose1-7-bisphosphate in the cytosol. ATP:D-glycero-beta-D-manno-heptose 7-phosphate 1-phosphotransferase (EC 2.7.1.167), no gene assigned.
- H2O + D-Glycero-D-manno-heptose1-7-bisphosphate → Phosphate + D-Glycero-D-manno-heptose1-phosphate in the cytosol. D-glycero-beta-D-manno-heptose 1,7-bisphosphate 7-phosphohydrolase (EC 3.1.3.82), encoded by TFU_RS04470.
- ATP + D-Glycero-D-manno-heptose1-phosphate → PPi + ADP-D-glycero-D-manno-heptose in the cytosol. ATP:D-glycero-beta-D-manno-heptose 1-phosphate adenylyltransferase (EC 2.7.7.70), no gene assigned.
- ADP-D-glycero-D-manno-heptose → ADP-L-glycero-D-manno-heptose in the cytosol. ADP-D-glycero-D-manno-heptose 6-epimerase (EC 5.1.3.20), no gene assigned.
- UDP-N-acetylglucosamine + H+ + HMA → UDP-3-O-(beta-hydroxymyristoyl)-N-acetylglucosamine + ACP in the cytosol. (R)-3-Hydroxytetradecanoly-[acyl-carrier-protein]:UDP-N-acetyl-glucosamine 3-O-(3-hydroxytetradecanoyl)transferase (EC 2.3.1.129), no gene assigned.
- H2O + UDP-3-O-(beta-hydroxymyristoyl)-N-acetylglucosamine → Acetate + UDP-3-O-(beta-hydroxymyristoyl)-D-glucosamine in the cytosol. UDP-3-O-[(3R)-3-hydroxymyristoyl]-N-acetylglucosamine amidohydrolase (EC 3.5.1.108), no gene assigned.
- UDP-3-O-(beta-hydroxymyristoyl)-D-glucosamine + HMA → UDP-2,3-bis(3-hydroxytetradecanoyl)glucosamine + ACP in the cytosol. (3R)-3-hydroxymyristoyl-[acyl-carrier protein]:UDP-3-O-[(3R)-3-hydroxymyristoyl]-alpha-D-glucosamine N-acetyltransferase (EC 2.3.1.191), no gene assigned.
- H2O + UDP-2,3-bis(3-hydroxytetradecanoyl)glucosamine → 2 H+ + UMP + Lipid X in the cytosol. UDP-2,3-bis[(3R)-3-hydroxymyristoyl]-alpha-D-glucosamine 2,3-bis[(3R)-3-hydroxymyristoyl]-beta-D-glucosaminyl 1-phosphate phosphohydrolase (EC 3.6.1.54), no gene assigned.
- UDP-2,3-bis(3-hydroxytetradecanoyl)glucosamine + Lipid X → UDP + Lipid A disaccharide in the cytosol. UDP-2,3-bis(3-hydroxytetradecanoyl)glucosamine:2,3-bis-(3-hydroxytetradecanoyl)-alpha-D-glucosaminyl-1-phosphate 2,3-bis(3-hydroxytetradecanoyl)-glucosaminyltransferase (EC 2.4.1.182), no gene assigned.
- ATP + Lipid A disaccharide → ADP + H+ + Lipid IV(A) in the cytosol. ATP:2,3,2',3'-tetrakis(3-hydroxytetradecanoyl)-D-glucosaminyl-beta-D-1,6-glucosaminyl-alpha-phosphate 4-O'-phosphotransferase (EC 2.7.1.130), no gene assigned.

Subsystem: Lipopolysaccharide biosynthesis